A KEGG organism pathway
Organism: Helicobacter pylori SNT49 (Prokaryotes > Bacteria > Campylobacterota > Helicobacter)
Projected from a reference pathway through KEGG orthologs, so not all of it need apply to this organism.

Genes:
  HPSNT_05985: bifunctional DNA-directed RNA polymerase subunit beta/beta' [K13797; EC 2.7.7.6]
  HPSNT_06495: DNA-directed RNA polymerase subunit alpha [K03040; EC 2.7.7.6]
  rpoZ (HPSNT_04005): DNA-directed RNA polymerase subunit omega [K03060; EC 2.7.7.6]

This pathway is RNA polymerase - Helicobacter pylori SNT49.
KEGG pathway hen03020
Class: Genetic Information Processing > Transcription
